Organism: Saccharomyces cerevisiae
Category: Metabolic

Reactions
1. Hydrogen Ion + Glycerone phosphate + NADPH => NADP + Glycerol 3-phosphate
2. (2E)-Hexadecenoyl-CoA + Glycerol 3-phosphate => Coenzyme A + 1-palmitoylglycerol 3-phosphate; catalyst: Glycerol-3-phosphate O-acyltransferase (GPT2, SCT1)
3. Palmityl-CoA + 1-palmitoylglycerol 3-phosphate => Coenzyme A + PA(15:0/15:1(9Z)); catalyst: oleoyl-CoA: lysophosphatidate acyltransferase (LOA1, ALE1, TGL4, SLC1, TGL5)
4. Transport: PA(15:0/15:1(9Z)) [Mitochondrial Outer Membrane] => PA(15:0/15:1(9Z)) [Inner Membrane]; transporter: Ups1/Mdm35p heterodimer (UPS1, MDM35)
5. Transport: PA(15:0/15:1(9Z)) [Endoplasmic Reticulum] => PA(15:0/15:1(9Z)) [Mitochondrial Outer Membrane]; transporter: ERMES COMPLEX (MMM1, MDM12, MDM10, MDM34)
6. PA(15:0/15:1(9Z)) + Cytidine triphosphate + Hydrogen Ion => CDP-DG(15:0/15:1(9Z)) + Pyrophosphate; catalyst: Phosphatidate cytidylyltransferase (CDS1, TAM41); EC 2.7.7.41
7. CDP-DG(15:0/15:1(9Z)) + Glycerol 3-phosphate => PGP(15:0/15:1(9Z)) + Cytidine monophosphate + Hydrogen Ion; catalyst: CDP-diacylglycerol--glycerol-3-phosphate 3-phosphatidyltransferase (PGS1); EC 2.7.8.5
8. PGP(15:0/15:1(9Z)) + Water => PG(15:0/15:1(9Z)) + Phosphate; catalyst: Phosphatidylglycerophosphatase GEP4, mitochondrial (GEP4); EC 3.1.3.27
9. PG(15:0/15:1(9Z)) + CDP-DG(16:1(9Z)/26:1(9Z)) => Cytidine monophosphate + Hydrogen Ion + CL(15:0/15:1(9Z)/16:1(9Z)/26:1(9Z)); catalyst: Cardiolipin synthase (CMP-forming) (CRD1); EC 2.7.8.41
10. CL(15:0/15:1(9Z)/16:1(9Z)/26:1(9Z)) => CL(15:0/15:1(9Z)/16:1(9Z)/26:1(9Z)) (the change is not specified)
11. CL(15:0/15:1(9Z)/16:1(9Z)/26:1(9Z)) => 1-MLCL(0:0/15:0/15:1(9Z)/16:1(9Z)); catalyst: lipase Cldp1 (CENPK1137D_3078)
12. 1-MLCL(0:0/15:0/15:1(9Z)/16:1(9Z)) => 2-MLCL(15:0/15:1(9Z)/16:1(9Z)/0:0)
13. 2-MLCL(15:0/15:1(9Z)/16:1(9Z)/0:0) => 2-MLCL(15:0/15:1(9Z)/16:1(9Z)/0:0) (the change is not specified)
14. 2-MLCL(15:0/15:1(9Z)/16:1(9Z)/0:0) => CL(15:0/15:1(9Z)/16:1(9Z)/26:1(9Z)); catalyst: transacylase Taz1p (CENPK1137D_1833)

Proteins
Glycerol-3-phosphate O-acyltransferase 2 (GPT2, P36148); Glycerol-3-phosphate O-acyltransferase 1 (SCT1, P32784); acyl-CoA:lyso-phospholipid acyltransferase (ALE1, Q08548); Probable 1-acyl-sn-glycerol-3-phosphate acyltransferase (SLC1, P33333); Lipase 4 (TGL4, P36165); Lysophosphatidic acid:oleoyl-CoA acyltransferase 1 (LOA1, Q06508); Lipase 5 (TGL5, Q12043); CDP-diacylglycerol--glycerol-3-phosphate 3-phosphatidyltransferase (PGS1, P25578); Phosphatidate cytidylyltransferase, mitochondrial (TAM41, P53230); Phosphatidylglycerophosphatase GEP4, mitochondrial (GEP4, P38812); Protein UPS1, mitochondrial (UPS1, Q05776); Mitochondrial distribution and morphology protein 34 (MDM34, P53083); Phosphatidate cytidylyltransferase (CDS1, P38221); Mitochondrial distribution and morphology protein 35 (MDM35, O60200); Maintenance of mitochondrial morphology protein 1 (MMM1, P41800); Mitochondrial distribution and morphology protein 10 (MDM10, P18409); Mitochondrial distribution and morphology protein 12 (MDM12, Q92328); Cardiolipin synthase (CMP-forming) (CRD1, Q07560); lipase Cldp1 (CENPK1137D_3078, N1P9W4); transacylase Taz1p (CENPK1137D_1833, N1NWI7)

Metabolites
(2E)-Hexadecenoyl-CoA; 1-MLCL(0:0/15:0/15:1(9Z)/16:1(9Z)); 1-palmitoylglycerol 3-phosphate; 2-MLCL(15:0/15:1(9Z)/16:1(9Z)/0:0); CDP-DG(15:0/15:1(9Z)); CDP-DG(16:1(9Z)/26:1(9Z)); CL(15:0/15:1(9Z)/16:1(9Z)/26:1(9Z)); Coenzyme A; Cytidine monophosphate; Cytidine triphosphate; Glycerol 3-phosphate; Glycerone phosphate; Hydrogen Ion; NADP; NADPH; PA(15:0/15:1(9Z)); PG(15:0/15:1(9Z)); PGP(15:0/15:1(9Z)); Palmityl-CoA; Phosphate; Pyrophosphate; Water

Description
The biosynthesis of cardiolipin (CL) begins in the endoplasmic reticulum. Glycerone phosphate interacts with an NADPH resulting in the release of NADP and glycerol 3-phosphate. Glycerol 3-phosphate reacts with glycerol-3-phosphate O-acyltransferase resulting in the release of 1-acyl-sn-glycerol 3-phosphate (lysophosphatidic acid or LysoPA). The resulting compound reacts with an acyl-CoA via lysophosphatidate acyltransferase, resulting in the release of a phosphatidic acid (PA or 1,2-diacyl-sn-glycerol 3-phosphate). Phosphatidic acid is transported to the mitochondrial outer membrane. Once in, it gets transported into the mitochondrial inner membrane. The phosphatidic acid reacts with cytidine triphosphate through a phosphatidate cytidyltransferase resulting in the release of a CDP-diacylglycerol (CDP-DG). The resulting compound reacts with a glycerol 3-phosphate through a CDP-diacylglycerol-glycerol-3-phosphate 3-phosphatidyltransferase resulting in the release of cytidine monophosphate and phosphatidylglycerophosphate (PGP). PGP reacts with phosphatidylglycerophosphatase GEP4 resulting in the release of phosphatidylglycerol (PG). PG reacts with a CDP-DG through a cardiolipin synthase resulting in the release of CL and cytidine monophosphate. Cardiolipin remodelling begins with the removal of an acyl chain to form 1-monolysocardiolipin (1-MLCL) via the lipase Cld1p. This is followed by the enzyme Taz1p transferring an acyl chain from a phospholipid (e.g. phosphatidylcholine) to reform cardiolipin.

Pathway: Cardiolipin Biosynthesis CL(15:0/15:1(9Z)/16:1(9Z)/26:1(9Z)) (SMP0010828, PW011686)